One subsystem of SRR9220367.asm1 (Gibbons-Lab/2021_microbiome_course_data), a genome-scale metabolic model of an organism or community that the file does not name: 12 reactions and 2 genes.
The model file names no subsystems; reactions are grouped by the subsystem or pathway that their identifiers have in BiGG, VMH, KEGG or MetaCyc, so a group may be only a fragment of its pathway.

- Betaine aldehyde + H2O + NADP+ -> Glycine betaine + 2 H+ + NADPH in the cytosol. Betaine-aldehyde dehydrogenase (EC 1.2.1.8), no gene assigned.
- Glycine betaine + H2O + O2 -> N,N-Dimethylglycine + Formaldehyde + Hydrogen peroxide in the cytosol. Glycine betaine demethylase, encoded by k141_2_16.
- N,N-Dimethylglycine + H2O + NAD+ <-> Formaldehyde + H+ + NADH + Sarcosine in the cytosol. Dimethylglycine dehydrogenase, no gene assigned.
- O2 + Sarcosine + 5,6,7,8-Tetrahydrofolate -> Glycine + Hydrogen peroxide + 5,10-Methylenetetrahydrofolate in the cytosol. Sarcosine oxidase  tetrahydrofolate dependent, no gene assigned.
- Creatine cytosol + H2O -> Sarcosine + Urea in the cytosol. Creatinase, no gene assigned.
- L-Carnitine + NAD+ -> 3 dehydrocarnitine + H+ + NADH in the cytosol. Carnitine 3 dehydrogenase, no gene assigned.
- 3 dehydrocarnitine + Succinyl-CoA -> 3 dehydrocarnitine coenzyme A + Succinate in the cytosol. 3 oxoacid CoA transferase  Succinyl CoA dehydrocarnitine, no gene assigned.
- CoA + 3 dehydrocarnitine coenzyme A <-> Acetyl-CoA + Glycine betaine coenzyme A in the cytosol. Glycine betaine CoA C acetyltransferase, no gene assigned.
- Glycine betaine coenzyme A + H2O -> CoA + Glycine betaine + H+ in the cytosol. Glycine betaine CoA thioesterase, no gene assigned.
- Creatinine + H2O + H+ -> N Methylhydantoin + Ammonium in the cytosol. Creatinine iminohydrolase, encoded by k141_9_119.
- ATP + 2 H2O + N Methylhydantoin -> N Carbamoylsarcosine + ADP + 2 H+ + Phosphate in the cytosol. N methylhydantoinase  ATP hydrolysing, no gene assigned.
- N Carbamoylsarcosine + H2O + 2 H+ -> CO2 + Ammonium + Sarcosine in the cytosol. N carbamoylsarcosine amidohydrolase, no gene assigned.

Subsystem: Alternate Carbon and Nitrogen source, Amines and Polyamines Metabolism